Cardiolipin Biosynthesis CL(16:1(9Z)/20:4(5Z,8Z,11Z,14Z)/18:4(6Z,9Z,12Z,15Z)/22:5(7Z,10Z,13Z,16Z,19Z)) (SMP0211069)

Organism: Homo sapiens
Category: Metabolite Pathway / Metabolic

Summary:
Cardiolipin (CL) is an important component of the inner mitochondrial membrane where it constitutes about 20% of the total lipid composition. It is essential for the optimal function of numerous enzymes that are involved in mitochondrial energy metabolism (Wikipedia). Cardiolipin biosynthesis occurs mainly in the mitochondria, but there also exists an alternative synthesis route for CDP-diacylglycerol that takes place in the endoplasmic reticulum. This second route may supplement this pathway. All membrane-localized enzymes are coloured dark green in the image. First, dihydroxyacetone phosphate (or glycerone phosphate) from glycolysis is used by the cytosolic enzyme glycerol-3-phosphate dehydrogenase [NAD(+)] to synthesize sn-glycerol 3-phosphate. Second, the mitochondrial outer membrane enzyme glycerol-3-phosphate acyltransferase esterifies an acyl-group to the sn-1 position of sn-glycerol 3-phosphate to form 1-acyl-sn-glycerol 3-phosphate (lysophosphatidic acid or LPA). Third, the enzyme 1-acyl-sn-glycerol-3-phosphate acyltransferase converts LPA into phosphatidic acid (PA or 1,2-diacyl-sn-glycerol 3-phosphate) by esterifying an acyl-group to the sn-2 position of the glycerol backbone. PA is then transferred to the inner mitochondrial membrane to continue cardiolipin synthesis. Fourth, magnesium-dependent phosphatidate cytidylyltransferase catalyzes the conversion of PA into CDP-diacylglycerol. Fifth, CDP-diacylglycerol--glycerol-3-phosphate 3-phosphatidyltransferase synthesizes phosphatidylglycerophosphate (PGP). Sixth, phosphatidylglycerophosphatase and protein-tyrosine phosphatase dephosphorylates PGP to form phosphatidylglycerol (PG). Last, cardiolipin synthase catalyzes the synthesis of cardiolipin by transferring a phosphatidyl group from a second CDP-diacylglycerol to PG. It requires a divalent metal cation cofactor.

Proteins:
Glycerol-3-phosphate dehydrogenase [NAD(+)], cytoplasmic (GPD1, P21695); 1-Acyl-sn-glycerol-3-phosphate acyltransferase epsilon (AGPAT5, Q9NUQ2); Phosphatidate cytidylyltransferase 2 (CDS2, O95674); CDP-diacylglycerol--glycerol-3-phosphate 3-phosphatidyltransferase, mitochondrial (PGS1, Q32NB8); Phosphatidylglycerophosphatase and protein-tyrosine phosphatase 1 (PTPMT1, Q8WUK0); Glycerol-3-phosphate acyltransferase

Genes in the diagram:
GPAM

Metabolites:
Arachidonyl-CoA; CDP-DG(16:1(9Z)/20:4(5Z,8Z,11Z,14Z)); Coenzyme A; Cytidine monophosphate; Cytidine triphosphate; Dihydroxyacetone phosphate; Glycerol 3-phosphate; Hydrogen Ion; LysoPA(16:1(9Z)/0:0); NAD; NADH; PA(16:1(9Z)/20:4(5Z,8Z,11Z,14Z)); PG(16:0/16:0); PGP(16:1(9Z)/20:4(5Z,8Z,11Z,14Z)); Phosphate; Pyrophosphate; Water

Reactions among these elements:
1. Dihydroxyacetone phosphate + NADH => Glycerol 3-phosphate + NAD; catalysed by Glycerol-3-phosphate dehydrogenase [NAD(+)], cytoplasmic (GPD1)
2. LysoPA(16:1(9Z)/0:0) + Arachidonyl-CoA => PA(16:1(9Z)/20:4(5Z,8Z,11Z,14Z)) + Coenzyme A; catalysed by 1-Acyl-sn-glycerol-3-phosphate acyltransferase epsilon (AGPAT5)
3. Cytidine triphosphate + PA(16:1(9Z)/20:4(5Z,8Z,11Z,14Z)) => Pyrophosphate + CDP-DG(16:1(9Z)/20:4(5Z,8Z,11Z,14Z)); catalysed by Phosphatidate cytidylyltransferase 2 (CDS2)
4. CDP-DG(16:1(9Z)/20:4(5Z,8Z,11Z,14Z)) + Glycerol 3-phosphate => PGP(16:1(9Z)/20:4(5Z,8Z,11Z,14Z)) + Cytidine monophosphate; catalysed by CDP-diacylglycerol--glycerol-3-phosphate 3-phosphatidyltransferase, mitochondrial (PGS1)

References:
PMID 16678169, PMID 21173190, PMID 22409430, PMID 18238778, PMID 16460752, PMID 24549054, PMID 7772607, PMID 14702039, PMID 17974005